Achromobacter xylosoxidans GCA_001298895.1 (cristalzucsd/Achromobacter_xylosoxidans): Methionine Metabolism
Organism: Achromobacter xylosoxidans
18 reactions and 20 genes.
The model file names no subsystems; reactions are grouped by the subsystem or pathway that their identifiers have in BiGG, VMH, KEGG or MetaCyc, so a group may be only a fragment of its pathway.

- L-Homoserine + Succinyl-CoA -> O-Succinyl-L-homoserine + CoA in the cytoplasm. Homoserine O-succinyltransferase (EC 2.3.1.46), no gene assigned.
- L-Cysteine + O-Succinyl-L-homoserine -> H+ + L-Cystathionine + Succinate in the cytoplasm. O-succinylhomoserine lyase (L-cysteine) (EC 2.5.1.48), encoded by G_CUI35873__46__1 [CUI35873.1].
- L-Cystathionine + H2O -> Ammonium + Pyruvate + L-Homocysteine in the cytoplasm. Cystathionine b-lyase (EC 4.4.1.8), encoded by G_CUJ15933__46__1 [CUJ15933.1] or G_CUI75684__46__1 [CUI75684.1] or G_CUI59672__46__1 [CUI59672.1] or G_CUJ25312__46__1 [CUJ25312.1].
- 5-Methyltetrahydrofolate + L-Homocysteine -> H+ + L-Methionine + 5,6,7,8-Tetrahydrofolate in the cytoplasm. Methionine synthase (EC 2.1.1.13), encoded by G_CUI96283__46__1 [CUI96283.1] or G_CUI45048__46__1 [CUI45048.1] or G_CUI55073__46__1 [CUI55073.1] or G_CUJ13799__46__1 [CUJ13799.1].
- L-Methionine + ATP + H2O -> Phosphate + S-Adenosyl-L-methionine + Diphosphate in the cytoplasm. Methionine adenosyltransferase (EC 2.5.1.6), encoded by G_CUI92641__46__1 [CUI92641.1].
- S-Adenosyl-L-methionine + L-Homocysteine -> H+ + L-Methionine + S-Adenosyl-L-homocysteine in the cytoplasm. Homocysteine S-methyltransferase (EC 2.1.1.10), encoded by G_CUI84593__46__1 [CUI84593.1].
- S-Adenosyl-L-homocysteine + H2O -> S-Ribosyl-L-homocysteine + Adenine in the cytoplasm. S-adenosylhomocysteine nucleosidase (EC 3.2.2.9), no gene assigned.
- S-Ribosyl-L-homocysteine -> 4,5-dihydroxy-2,3-pentanedione + L-Homocysteine in the cytoplasm. S-ribosylhomocysteine cleavage enzyme (EC 4.4.1.21), no gene assigned.
- 4,5-dihydroxy-2,3-pentanedione + ATP -> H+ + ADP + (4S)-4-hydroxy-5-phosphonooxypentane-2,3-dione in the cytoplasm. Autoinducer-2 kinase, encoded by G_CUJ33922__46__1 [CUJ33922.1].
- (4S)-4-hydroxy-5-phosphonooxypentane-2,3-dione -> 3-hydroxy-5-phosphonooxypentane-2,4-dione in the cytoplasm. Phospho-AI-2 isomerase, no gene assigned.
- 3-hydroxy-5-phosphonooxypentane-2,4-dione + CoA -> Dihydroxyacetone phosphate + Acetyl-CoA in the cytoplasm. 3-hydroxy-2,4-pentadione 5-phosphate thiolase, no gene assigned.
- Acetyl-CoA + L-Methionine <-> H+ + N-Acetylmethionine + CoA in the cytoplasm. L-amino acid N-acyltransferase, encoded by G_CUJ05541__46__1 [CUJ05541.1].
- 4,5-dihydroxy-2,3-pentanedione -> (2R,4S)-2-methyl-2,4-dihydroxydihydrofuran-3-one in the cytoplasm. 4,5-dihydroxy-2,3-pentanedione cyclization (spontaneous), spontaneous (no gene).
- (2R,4S)-2-methyl-2,4-dihydroxydihydrofuran-3-one + H2O -> (2R,4S)-2-methyl-2,3,3,4-tetrahydroxytetrahydrofuran in the cytoplasm. (2R,4S)-2-methyl-2,3,3,4-tetrahydroxytetrahydrofuran synthesis (spontaneous), spontaneous (no gene).
- L-Methionine + Hydrogen peroxide -> H2O + L-methionine-R-sulfoxide in the cytoplasm. Methionine oxidation 2 (spontaneous), encoded by G_CUI66068__46__1 [CUI66068.1] or G_CUI96346__46__1 [CUI96346.1].
- Reduced thioredoxin + L-methionine-R-sulfoxide -> L-Methionine + Oxidized thioredoxin + H2O in the cytoplasm. L-methionine-R-sulfoxide reductase (EC 1.8.4.14), encoded by G_CUI79374__46__1 [CUI79374.1] or G_CUI78792__46__1 [CUI78792.1] or (G_CUI79374__46__1 [CUI79374.1] and G_CUI78792__46__1 [CUI78792.1]) or G_CUI66208__46__1 [CUI66208.1] or G_CUI76045__46__1 [CUI76045.1].
- L-Methionine + Hydrogen peroxide -> H2O + L-Methionine Sulfoxide in the cytoplasm. Methionine oxidation (spontaneous), encoded by G_CUI66817__46__1 [CUI66817.1].
- Reduced thioredoxin + L-Methionine Sulfoxide -> L-Methionine + Oxidized thioredoxin + H2O in the cytoplasm. L-methionine-S-oxide reductase (EC 1.8.4.14, 1.8.4.13), encoded by G_CUI79374__46__1 [CUI79374.1] or G_CUI78792__46__1 [CUI78792.1] or (G_CUI79374__46__1 [CUI79374.1] and G_CUI78792__46__1 [CUI78792.1]) or G_CUI66208__46__1 [CUI66208.1] or G_CUI76045__46__1 [CUI76045.1].